AGORA2 Helicobacter pylori GAM120Ai: Zeatin biosynthesis
Organism: Helicobacter pylori GAM120Ai
3 reactions and 3 genes.
Reactions are grouped by the subsystem they have in other AGORA2 strains.

- ATP + Dimethylallyl diphosphate + H+ <=> Isopentenyladenosine-5-triphosphate + Diphosphate in the cytoplasm. 2-Isopentenyl-diphosphate:ATP delta2-isopentenyltransferase, encoded by HMPREF1401_RS03870 or WP_001937860.1.
- O-Acetyl-L-serine + trans-Zeatin <=> Acetate + H+ + Lupinate in the cytoplasm. O-Acetyl-L-serine acetate-lyase (adding N6-substituted adenine), encoded by WP_001938468.1.
- ADP + Dimethylallyl diphosphate + H+ <=> Isopnetenyladenosine-5-diphosphate + Diphosphate in the cytoplasm. 2-Isopentenyl-diphosphate:ADP delta2-isopentenyltransferase, encoded by HMPREF1401_RS03870 or WP_001937860.1.

Genes: HMPREF1401_RS03870, WP_001937860.1, WP_001938468.1